One subsystem of AGORA2 Streptococcus agalactiae GB00911, a genome-scale metabolic model of Streptococcus agalactiae GB00911, version 2.01: 12 reactions and 4 genes.

reaction | equation | compartment | EC | gene rule | PMID
ATP phosphoribosyltransferase | ATP + 5-Phospho-alpha-D-ribose 1-diphosphate => Diphosphate + 1-(5-Phosphoribosyl)-ATP | cytosol | 2.4.2.17 | - | -
phosphoribosyl-ATP pyrophosphatase | H2O + 1-(5-Phosphoribosyl)-ATP => H+ + Diphosphate + 1-(5-Phosphoribosyl)-AMP | cytosol | 3.6.1.31 | - | -
phosphoribosyl-AMP cyclohydrolase | H2O + 1-(5-Phosphoribosyl)-AMP => 1-(5-Phosphoribosyl)-5-[(5-phosphoribosylamino)methylideneamino]imidazole-4-carboxamide | cytosol | 3.5.4.19 | - | -
1-(5-phosphoribosyl)-5-[(5-phosphoribosylamino)methylideneamino)imidazole-4-carboxamide isomerase | 1-(5-Phosphoribosyl)-5-[(5-phosphoribosylamino)methylideneamino]imidazole-4-carboxamide <=> 5-[(5-phospho-1-deoxyribulos-1-ylamino)methylideneamino]-1-(5-phosphoribosyl)imidazole-4-carboxamide | cytosol | 5.3.1.16 | - | -
Imidazole-glycerol-3-phosphate synthase | L-glutamine + 5-[(5-phospho-1-deoxyribulos-1-ylamino)methylideneamino]-1-(5-phosphoribosyl)imidazole-4-carboxamide => 5-Amino-1-(5-Phospho-D-ribosyl)imidazole-4-carboxamide + D-erythro-1-(Imidazol-4-yl)glycerol 3-phosphate + L-glutamate + H+ | cytosol | 2.4.2.- | - | -
imidazoleglycerol-phosphate dehydratase | D-erythro-1-(Imidazol-4-yl)glycerol 3-phosphate => H2O + 3-(Imidazol-4-yl)-2-oxopropyl phosphate | cytosol | 4.2.1.19 | - | -
Histidinol-phosphate aminotransferase (EC 2.6.1.9) | 2-Oxoglutarate + L-Histidinol phosphate <=> L-glutamate + 3-(Imidazol-4-yl)-2-oxopropyl phosphate | cytosol | 2.6.1.9 | - | -
formimidoylglutamase | N-Formimidoyl-L-glutamate + H2O + H+ => Formamide + L-glutamate | cytosol | 3.5.3.8 | SAG0356_RS114055 | -
histidinol-phosphatase | H2O + L-Histidinol phosphate => L-Histidinol + phosphate | cytosol | 3.1.3.15 | - | -
histidinol dehydrogenase | H2O + L-Histidinol + 2 NAD+ => 3 H+ + L-histidine + 2 NADH | cytosol | 1.1.1.23 | - | -
Histidine Decarboxylase | H+ + L-histidine => CO2 + Histamine | cytosol | 4.1.1.22, 4.1.1.28 | SAG0356_RS118940 or WP_000019275.1 | -
N-Formyl-L-aspartate amidohydrolase | H2O + N-Formyl-L-aspartate <=> L-aspartate + Formate | cytosol | - | SAG0356_RS116960 | -

Genes: SAG0356_RS114055, SAG0356_RS118940, WP_000019275.1, SAG0356_RS116960

Subsystem: Histidine metabolism